Pathway: Sulfur cycle - Aeromonas salmonicida subsp. salmonicida A449
KEGG pathway asa01320
Organism: Aeromonas salmonicida subsp. salmonicida A449 (Prokaryotes > Bacteria > other Gammaproteobacteria > Aeromonas)
Projected from a reference pathway through KEGG orthologs, so not all of it need apply to this organism.
Class: Pathway map

Sulfur is one of the six most common chemical elements CHNOPS that constitute living organisms. This map shows a biogeochemical cycle of sulfur compounds and how different microorganisms are responsible for chemical transformations under different environments including atmospheric, hydrospheric and lithospheric environments. Details of chemical reactions and responsible enzymes are shown in map00920 for Sulfur metabolism. Here chemical transformations are represented by KEGG modules, including sulfur reduction from elemental sulfur to hydrogen sulfide by sulfur-reducing bacteria and archaea, sulfide oxidation from hydrogen sulfide to elemental sulfur by sulfur-oxidizing phototrophs, sulfur oxidataion from thiosulfate to sulfate by sulfur-oxidizing chemotrophs, dissimilatory sulfate reduction by sulfate-reducing bacteria and archaea, and assimilatory sulfate reduction by both prokaryotes and eukaryotes excluding animals.

Assimilatory sulfate reduction, sulfate => H2S (module M00176, partly present)
1) Sulfate => Adenylyl sulfate. ATP + Sulfate <=> Diphosphate + Adenylyl sulfate (R00529, EC 2.7.7.4). Catalysed by sulfate adenylyltransferase subunit 1: cysN (ASA_3522); sulfate adenylyltransferase subunit 2: cysD (ASA_3523).
2) Adenylyl sulfate => 3'-Phosphoadenylyl sulfate. ATP + Adenylyl sulfate <=> ADP + 3'-Phosphoadenylyl sulfate (R00509, EC 2.7.1.25). Catalysed by adenylylsulfate kinase: cysC (ASA_3520).
3) 3'-Phosphoadenylyl sulfate => Sulfite. Thioredoxin + 3'-Phosphoadenylyl sulfate <=> Thioredoxin disulfide + Sulfite + Adenosine 3',5'-bisphosphate (R02021, EC 1.8.4.8). Catalysed by phosphoadenosine phosphosulfate reductase: cysH (ASA_0936).
4) Sulfite => Hydrogen sulfide. Reaction R00858 or R00859. No gene is listed for this step.

Further reactions
* Hydrogen sulfide => L-Cysteine. O-Acetyl-L-serine + Hydrogen sulfide <=> L-Cysteine + Acetate (R00897, EC 2.5.1.47). Catalysed by cysteine synthase: cysK (ASA_3059).
* Links Hydrogen sulfide and Sulfur. Hydrogen sulfide + NAD+ <=> Sulfur + NADH + H+ (R10419, EC 1.8.1.18). Catalysed by CoA-dependent NAD(P)H sulfur oxidoreductase: ASA_0242.
* Links Hydrogen sulfide and Sulfur. Hydrogen sulfide + NADP+ <=> Sulfur + NADPH + H+ (R10438, EC 1.8.1.18). Catalysed by CoA-dependent NAD(P)H sulfur oxidoreductase: ASA_0242.

Modules complete in this genome
* Cysteine biosynthesis, serine => cysteine (M00021)
* Sulfur reduction, sulfur => sulfide (M00986)
